One subsystem of AGORA2 Escherichia coli O111 H8 str CVM9634, a genome-scale metabolic model of Escherichia coli O111 H8 str CVM9634, version 2.01: 8 reactions and 13 genes.

1. (5-Glutamyl)-peptide:amino-acid 5-glutamyltransferase, EC 2.3.2.2
   L-3-Cyanoalanine + L-glutamate + proton ⇌ gamma-Glutamyl-beta-cyanoalanine + Water  (cytosol)
   Genes: BC62_RS20405

2. (5-Glutamyl)-peptide:amino-acid 5-glutamyltransferase, EC 2.3.2.2
   L-3-Cyanoalanine + L-glutamate + 2 proton → gamma-Glutamyl-3-aminopropiononitrile + Carbon dioxide + Water  (cytosol)
   Genes: BC62_RS20405

3. Alanyl Aminopeptidase (Cys-Gly), EC 3.4.11.1, 3.4.11.2, 3.4.11.23, 3.4.13.-, 3.4.13.18
   L-cysteinylglycine + Water → L-cysteine + Glycine  (cytosol)
   Genes: BC62_RS00175 or BC62_RS05445 or BC62_RS17585 or BC62_RS27845 or BC62_RS22650 or BC62_RS09050 or BC62_RS15050 or (BC62_RS09050 or BC62_RS26755)

4. Gamma-Glutamylcysteine Synthetase, EC 6.3.2.2
   ATP + L-cysteine + L-glutamate → ADP + gamma-L-Glutamyl-L-cysteine + proton + hydrogenphosphate  (cytosol)
   Genes: BC62_RS25485

5. Glutathione Synthetase, EC 6.3.2.3
   ATP + gamma-L-Glutamyl-L-cysteine + Glycine → ADP + Reduced glutathione + proton + hydrogenphosphate  (cytosol)
   Genes: BC62_RS10155

6. Glutathione Peroxidase, EC 1.11.1.9
   2 Reduced glutathione + Hydrogen peroxide → Oxidized glutathione + 2 Water  (cytosol)
   Genes: BC62_RS11865

7. glutathione disulfide reductase, EC 1.8.1.7
   2 Reduced glutathione + Nicotinamide adenine dinucleotide phosphate ⇌ Oxidized glutathione + proton + Nicotinamide adenine dinucleotide phosphate - reduced  (cytosol)
   Genes: BC62_RS26335

8. Gamma-glutamyltransferase, EC 2.3.2.2
   L-cysteinylglycine + L-glutamate → Reduced glutathione + Water  (cytosol)
   Genes: BC62_RS20405

Genes: BC62_RS20405, BC62_RS00175, BC62_RS05445, BC62_RS17585, BC62_RS27845, BC62_RS22650, BC62_RS09050, BC62_RS15050, BC62_RS26755, BC62_RS25485, BC62_RS11865, BC62_RS26335, BC62_RS10155

Subsystem: Glutathione metabolism